Xylan Metabolism in Bacteroides uniformis ATCC 8492
Subsystem of EMBL GEMs Bacteroides uniformis ATCC 8492, a genome-scale metabolic model of Bacteroides uniformis ATCC 8492. It holds 4 reactions and 2 genes.
The model file names no subsystems; reactions are grouped by the subsystem or pathway that their identifiers have in BiGG, VMH, KEGG or MetaCyc, so a group may be only a fragment of its pathway.

1. Alpha-glucuronidase, de-branching xylan
   H2O + Xylan (4 backbone units, 1 glcur side chain) <=> D-Glucuronate + Xylotetraose  (cytosol)

2. Exo-xylosidase
   3 H2O + Xylotetraose <=> 4 D-Xylose  (cytosol)
   Genes: QWU49_RS08900 [WP_005823638_1] or QWU49_RS02725 [WP_005824986_1]

3. Exo-xylosidase
   2 H2O + Xylotriose <=> 3 D-Xylose  (cytosol)
   Genes: QWU49_RS08900 [WP_005823638_1] or QWU49_RS02725 [WP_005824986_1]

4. Exo-xylosidase
   H2O + Xylobiose <=> 2 D-Xylose  (cytosol)
   Genes: QWU49_RS08900 [WP_005823638_1] or QWU49_RS02725 [WP_005824986_1]

Genes: QWU49_RS08900, QWU49_RS02725